Sulfur metabolism in Homo sapiens
Subsystem of blankName (saracardoso/Metabolic_Models), a genome-scale metabolic model of Homo sapiens. It holds 8 reactions and 7 genes.

reaction | equation | compartment | EC | gene rule | PMID
MAR03861 | 3-sulfinoalanine + AKG + H+ => 3-sulfinylpyruvic acid + glutamate | cytosol | 2.6.1.1 | GOT1 | -
MAR03851 | 3-sulfinylpyruvic acid + H2O => H+ + pyruvate + sulfite | cytosol | - | - | -
MAR03866 | 3-sulfinylpyruvic acid + H2O => H+ + pyruvate + sulfite | mitochondria | - | - | -
MAR03915 | SAM + THF => 5-methyl-THF + SAH | cytosol | 2.1.1.8 | HNMT | - Closed in the default model.
MAR04084 | H2O + PAP => AMP + Pi | cytosol | 3.1.3.7 | BPNT2 or BPNT1 | 10224133
MAR04187 | H2O + PAPS => adenylyl sulfate + Pi | cytosol | 3.1.3.7 | BPNT2 or BPNT1 | 10224133
MAR04701 | dimethylglycine + H+ + SAH => SAM + sarcosine | cytosol | 1.5.8.4 | SARDH or DMGDH | -
MAR04840 | H2O + H2S2O3 => 2 H+ + H2S + sulfate | cytosol | 1.1.1.50 | AKR1C4 | -

Genes: GOT1, HNMT, BPNT2, BPNT1, SARDH, DMGDH, AKR1C4